Flagellar assembly - Curtobacterium sp. 458
KEGG pathway curb02040
Organism: Curtobacterium sp. 458 (Prokaryotes > Bacteria > Actinomycetota > Curtobacterium)
The steps and any description are KEGG's general ones. This genome's genes are matched to them by orthology.
Only part of this genome's gene assignments is listed here.
Class: Cellular Processes > Cell motility

Genes:
* fliD (QPJ90_14430): flagellar hook-associated protein 2 [K02407]
* fliE (QPJ90_14405): flagellar hook-basal body complex protein FliE [K02408]
* fliP (QPJ90_14185): flagellar biosynthesis protein FliP [K02419]
